AGORA 1.03 Providencia rustigianii DSM 4541: Vitamin B6 metabolism
Organism: Providencia rustigianii DSM 4541
14 reactions and 20 genes.

- D-Erythrose 4-phosphate + H2O + NAD+ ⇌ 4-Phospho-D-erythronate + 2 H+ + NADH in the cytosol. Erythrose 4-phosphate dehydrogenase (EC 1.2.1.72), encoded by 500637.6.peg.193 or 500637.6.peg.3299 or 500637.6.peg.3648 or 500637.6.peg.6598.
- 4-Phospho-D-erythronate + NAD+ ⇌ H+ + NADH + 2-Oxo-3-hydroxy-4-phosphobutanoate in the cytosol. Erythronate 4-phosphate (4per) dehydrogenase (EC 1.1.1.290), encoded by 500637.6.peg.1666 or 500637.6.peg.5868.
- L-glutamate(1-) + 2-Oxo-3-hydroxy-4-phosphobutanoate ⇌ 2-Oxoglutarate + O-Phospho-4-hydroxy-L-threonine in the cytosol. O-Phospho-4-hydroxy-L-threonine:2-oxoglutarate aminotransferase (EC 2.6.1.52), encoded by 500637.6.peg.3428 or 500637.6.peg.4332.
- H2O + O-Phospho-4-hydroxy-L-threonine → 4-Hydroxy-L-threonine + phosphate in the cytosol. 4-Hydroxy-L-threonine synthase (EC 4.2.3, 4.2.3.1), encoded by 500637.6.peg.364 or 500637.6.peg.6726.
- 1-deoxy-D-xylulose 5-phosphate + NAD+ + O-Phospho-4-hydroxy-L-threonine → CO2 + 2 H2O + H+ + NADH + Pyridoxine 5-phosphate + phosphate in the cytosol. Pyridoxine 5-phosphate synthase, encoded by 500637.6.peg.2339 or 500637.6.peg.6026.
- O2 + Pyridoxine 5-phosphate → Hydrogen peroxide + Pyridoxal 5-phosphate in the cytosol. Pyridoxine 5-Phosphate Oxidase, encoded by 500637.6.peg.2857 or 500637.6.peg.4009.
- NAD+ + Pyridoxine 5-phosphate → H+ + NADH + Pyridoxal 5-phosphate in the cytosol. pyridoxine 5-phosphate oxidase (anaerboic, encoded by 500637.6.peg.2857 or 500637.6.peg.4009.
- NAD+ + O-Phospho-4-hydroxy-L-threonine ⇌ 2-Amino-3-oxo-4-phosphonooxybutyrate + H+ + NADH in the cytosol. NAD-dependent threonine 4-phosphate dehydrogenase, encoded by 500637.6.peg.1022 or 500637.6.peg.5330.
- 2-Amino-3-oxo-4-phosphonooxybutyrate + H+ → 3-Amino-2-oxopropyl phosphate + CO2 in the cytosol. 4-hydroxythreonine-4-phosphate dehydrogenase, no gene assigned.
- 3-Amino-2-oxopropyl phosphate + 1-deoxy-D-xylulose 5-phosphate → 2 H2O + H+ + Pyridoxine 5-phosphate + phosphate in the cytosol. pyridoxine 5-phosphate synthase, encoded by 500637.6.peg.2339 or 500637.6.peg.6026.
- ATP + Pyridoxamine → ADP + H+ + Pyridoxamine 5-phosphate in the cytosol. Pyridoxamine Kinase (EC 2.7.1.35), encoded by 500637.6.peg.2859 or 500637.6.peg.2980 or 500637.6.peg.3888 or 500637.6.peg.4007.
- H2O + O2 + Pyridoxamine 5-phosphate → Hydrogen peroxide + Ammonium + Pyridoxal 5-phosphate in the cytosol. Pyridoxamine 5-Phosphate Oxidase, encoded by 500637.6.peg.2857 or 500637.6.peg.4009.
- ATP + Pyridoxal → ADP + H+ + Pyridoxal 5-phosphate in the cytosol. Pyridoxal Kinase (EC 2.7.1.35), encoded by 500637.6.peg.2859 or 500637.6.peg.2980 or 500637.6.peg.3888 or 500637.6.peg.4007.
- ATP + Pyridoxine → ADP + H+ + Pyridoxine 5-phosphate in the cytosol. Pyridoxine Kinase (EC 2.7.1.35), encoded by 500637.6.peg.2859 or 500637.6.peg.2980 or 500637.6.peg.3888 or 500637.6.peg.4007.

Genes: 500637.6.peg.364, 500637.6.peg.6726, 500637.6.peg.193, 500637.6.peg.3299, 500637.6.peg.3648, 500637.6.peg.6598, 500637.6.peg.3428, 500637.6.peg.4332, 500637.6.peg.2857, 500637.6.peg.4009, 500637.6.peg.2339, 500637.6.peg.6026, 500637.6.peg.1666, 500637.6.peg.5868, 500637.6.peg.1022, 500637.6.peg.5330, 500637.6.peg.2859, 500637.6.peg.2980, 500637.6.peg.3888, 500637.6.peg.4007